Phospholipid Biosynthesis CL(16:0/16:1(9Z)/17:0cycw7/17:0cycw7) (SMP0001343, PW001327)

Organism: Escherichia coli
Category: Metabolite Pathway / Metabolic

Description:
Phospholipids are membrane components in E. coli. The major phospholipids of E. coli are phosphatidylethanolamine, phosphatidylglycerol, and cardiolipin. All phospholipids contain sn-glycerol-3-phosphate esterified with fatty acids at the sn-1 and sn-2 positions. The reaction starts from a glycerone phosphate (dihydroxyacetone phosphate) produced in glycolysis. The glycerone phosphate is transformed into an sn-glycerol 3-phosphate (glycerol 3 phosphate) by NADPH-driven glycerol-3-phosphate dehydrogenase. sn-Glycerol 3-phosphate is transformed to a 1-acyl-sn-glycerol 3-phosphate (lysophosphatidic acid). This can be achieved by an sn-glycerol-3-phosphate acyltransferase that interacts either with a long-chain acyl-CoA or with an acyl-[acp]. The 1-acyl-sn-glycerol 3-phosphate is transformed into a 1,2-diacyl-sn-glycerol 3-phosphate (phosphatidic acid) through a 1-acylglycerol-3-phosphate O-acyltransferase. This compound is then converted into a CPD-diacylglycerol through a CTP phosphatidate cytididyltransferase. CPD-diacylglycerol can be transformed either into an L-1-phosphatidylserine or an L-1-phosphatidylglycerol-phosphate through a phosphatidylserine synthase or a phosphatidylglycerophosphate synthase, respectively. The L-1-phosphatidylserine transforms into L-1-phosphatidylethanolamine through a phosphatidylserine decarboxylase. On the other hand, L-1-phosphatidylglycerol-phosphate gets transformed into an L-1-phosphatidyl-glycerol through a phosphatidylglycerophosphatase. These 2 products combine to produce a cardiolipin and an ethanolamine. The L-1 phosphatidyl-glycerol can also interact with cardiolipin synthase resulting in a glycerol and a cardiolipin.

Steps:
1. Dihydroxyacetone phosphate + Hydrogen Ion + NADPH => NADP + Glycerol 3-phosphate; catalysed by glycerol-3-phosphate dehydrogenase (aerobic) (gpsA); EC 1.1.1.94
2. Acyl carrier protein (acpP) + Glycerol 3-phosphate => Acyl carrier protein (acpP) + LPA(18:1(9Z)/0:0); catalysed by Glycerol-3-phosphate acyltransferase (plsB)
3. LPA(18:1(9Z)/0:0) + Stearoyl-CoA => Coenzyme A + DG(19:1(9Z)/18:1(9Z)/0:0); catalysed by 1-acyl-sn-glycerol-3-phosphate acyltransferase (plsC)
4. Cytidine triphosphate + Hydrogen Ion + DG(19:1(9Z)/18:1(9Z)/0:0) => CDP-DG(19:1(9Z)/18:1(9Z)) + Pyrophosphate; catalysed by Phosphatidate cytidylyltransferase (cdsA)
5. CDP-DG(19:1(9Z)/18:1(9Z)) + Glycerol 3-phosphate => Cytidine monophosphate + Hydrogen Ion + PGP(18:1(9Z)/18:1(9Z)); catalysed by CDP-diacylglycerol--glycerol-3-phosphate 3-phosphatidyltransferase (pgsA)
6. CDP-DG(19:1(9Z)/18:1(9Z)) + L-Serine => Cytidine monophosphate + Hydrogen Ion + PS(19:iso/18:1(9Z)); catalysed by CDP-diacylglycerol--serine O-phosphatidyltransferase (pssA)
7. Acyl carrier protein (acpP) + LPA(18:1(9Z)/0:0) => Acyl carrier protein (acpP) + DG(19:1(9Z)/18:1(9Z)/0:0); catalysed by 1-acyl-sn-glycerol-3-phosphate acyltransferase (plsC)
8. Octadecenoyl-CoA (N-C18:1CoA) + Glycerol 3-phosphate => Coenzyme A + LPA(18:1(9Z)/0:0); catalysed by Glycerol-3-phosphate acyltransferase (plsB)
9. Hydrogen Ion + PS(17:0/17:0) => PE(17:0cycw7c/17:0cycw7c) + Carbon dioxide; catalysed by Phosphatidylserine decarboxylase proenzyme (psd)
10. PGP(16:1(9Z)/16:0) + Water => PG(16:1(9Z)/16:0) + Phosphate; catalysed by phosphatidylglycerophosphatase (pgpB, pgpA); EC 3.1.3.27
11. PE(17:0cycw7c/17:0cycw7c) + PG(16:1(9Z)/16:0) => Ethanolamine + CL(16:0/16:1(9Z)/17:0cycw7c/17:0cycw7c); catalysed by cardiolipin synthase c (clsC)

Linked pathways:
glycolysis and pyruvate dehydrogenase (SMP00807)

Proteins:
1-acyl-sn-glycerol-3-phosphate acyltransferase (plsC, P26647); Glycerol-3-phosphate dehydrogenase [NAD(P)+] (gpsA, P0A6S7); Phosphatidylglycerophosphatase A (pgpA, P18200); CDP-diacylglycerol--serine O-phosphatidyltransferase (pssA, P23830); Acyl carrier protein (acpP, P0A6A8); Glycerol-3-phosphate acyltransferase (plsB, P0A7A7); CDP-diacylglycerol--glycerol-3-phosphate 3-phosphatidyltransferase (pgsA, P0ABF8); cardiolipin synthase c (clsC, P75919); Phosphatidate cytidylyltransferase (cdsA, P0ABG1); Phosphatidylserine decarboxylase proenzyme (psd, P0A8K1); Phosphatidylglycerophosphatase B (pgpB, P0A924)

Metabolites:
CDP-DG(19:1(9Z)/18:1(9Z)); CL(16:0/16:1(9Z)/17:0cycw7c/17:0cycw7c); Carbon dioxide; Coenzyme A; Cytidine monophosphate; Cytidine triphosphate; DG(19:1(9Z)/18:1(9Z)/0:0); Dihydroxyacetone phosphate; Ethanolamine; Glycerol 3-phosphate; Hydrogen Ion; L-Serine; LPA(18:1(9Z)/0:0); NADP; NADPH; Octadecenoyl-CoA (N-C18:1CoA); PE(17:0cycw7c/17:0cycw7c); PG(16:1(9Z)/16:0); PGP(16:1(9Z)/16:0); PGP(18:1(9Z)/18:1(9Z)); PS(17:0/17:0); PS(19:iso/18:1(9Z)); Phosphate; Pyrophosphate; Stearoyl-CoA; Water

References:
PMID 26443744, PMID 8041620, PMID 9278503, PMID 16738553, PMID 10074094, PMID 6251087, PMID 6997313, PMID 1557036, PMID 2995358, PMID 2002065, PMID 9205837, PMID 3042771, PMID 7610040, PMID 3003065, PMID 8195097, PMID 9097040, PMID 2846511, PMID 8940025